One subsystem of MJR8396C (wtscott31/megasphaera-mjr8396c-gem), a genome-scale metabolic model of an organism or community that the file does not name: 59 reactions and 8 genes.

1. (3R)-3-Hydroxybutanoyl-[acyl-carrier-protein] hydro-lyase, EC 2.3.1.85, 2.3.1.86
   D-3-Hydroxyhexanoyl-[acp] <-> H2O + (2E)-Hexenoyl-[acp]  (cytosol)
   Genes: KQ958143_1_30 or KQ958145_1_43

2. (3R)-3-Hydroxypalmitoyl-[acyl-carrier-protein] hydro-lyase, EC 2.3.1.85, 2.3.1.86
   R-3-hydroxypalmitoyl-acyl-carrierprotein- <-> H2O + (2E)-Hexadecenoyl-[acp]  (cytosol)
   Genes: KQ958143_1_30 or KQ958145_1_43

3. (3R)-3-Hydroxybutanoyl-[acyl-carrier-protein] hydro-lyase, EC 2.3.1.85, 2.3.1.86
   (R)-3-Hydroxyoctanoyl-[acyl-carrier protein] -> H2O + (2E)-Octenoyl-[acp]  (cytosol)
   Genes: KQ958143_1_30 or KQ958145_1_43

4. (3R)-3-Hydroxypalmitoyl-[acyl-carrier-protein] hydro-lyase, EC 2.3.1.85, 2.3.1.86
   HMA <-> H2O + (2E)-Tetradecenoyl-[acp]  (cytosol)
   Genes: KQ958143_1_30 or KQ958145_1_43

5. (3R)-3-Hydroxypalmitoyl-[acyl-carrier-protein]:NADP+ oxidoreductase, EC 1.1.1.100
   NADP + R-3-hydroxypalmitoyl-acyl-carrierprotein- <-> H+ + NADPH + 3-oxohexadecanoyl-acp  (cytosol)
   Genes: KQ958143_1_30 or KQ958145_1_43 or KQ958155_1_17

6. (3R)-3-Hydroxyhexanoyl-[acyl-carrier-protein]:NADP+ oxidoreductase, EC 1.1.1.100
   NADP + D-3-Hydroxyhexanoyl-[acp] <-> H+ + NADPH + 3-Oxohexanoyl-[acp]  (cytosol)
   Genes: KQ958143_1_30 or KQ958145_1_43 or KQ958155_1_17

7. (3R)-3-Hydroxybutanoyl-[acyl-carrier protein]:NADP+ oxidoreductase, EC 1.1.1.100
   NADP + (R)-3-Hydroxybutanoyl-[acyl-carrier protein] <-> H+ + NADPH + Acetoacetyl-ACP  (cytosol)
   Genes: KQ958143_1_30 or KQ958145_1_43 or KQ958155_1_17

8. (3R)-3-Hydroxydodecanoyl-[acyl-carrier-protein]:NADP+ oxidoreductase, EC 1.1.1.100
   NADP + D-3-Hydroxydodecanoyl-[acp] <-> H+ + NADPH + 3-oxododecanoyl-acp  (cytosol)
   Genes: KQ958143_1_30 or KQ958145_1_43 or KQ958155_1_17

9. (3R)-3-Hydroxyoctanoyl-[acyl-carrier-protein]:NADP+ oxidoreductase, EC 1.1.1.100
   NADP + (R)-3-Hydroxyoctanoyl-[acyl-carrier protein] <-> H+ + NADPH + 3-oxooctanoyl-acp  (cytosol)
   Genes: KQ958143_1_30 or KQ958145_1_43 or KQ958155_1_17

10. (3R)-3-Hydroxytetradecanoyl-[acyl-carrier-protein]:NADP+ oxidoreductase, EC 1.1.1.100
   NADP + HMA <-> H+ + NADPH + 3-oxotetradecanoyl-acp  (cytosol)
   Genes: KQ958143_1_30 or KQ958145_1_43 or KQ958155_1_17

11. Octanoyl-[acyl-carrier protein]:malonyl-[acyl-carrier-protein] C-acyltransferase (decarboxylating), EC 2.3.1.179, 2.3.1.41
   H+ + Octanoyl-ACP + Malonyl-acyl-carrierprotein- -> CO2 + 3-oxodecanoyl-acp + ACP  (cytosol)
   Genes: KQ958143_1_30 or KQ958145_1_43 or KQ958155_1_14 or KQ958155_1_19

12. (3R)-3-Hydroxydecanoyl-[acyl-carrier-protein]:NADP+ oxidoreductase, EC 1.1.1.100
   H+ + NADPH + 3-oxodecanoyl-acp -> NADP + (R)-3-Hydroxydecanoyl-[acyl-carrier protein]  (cytosol)
   Genes: KQ958143_1_30 or KQ958145_1_43 or KQ958155_1_17

13. (3R)-3-Hydroxybutanoyl-[acyl-carrier-protein] hydro-lyase, EC 2.3.1.85, 2.3.1.86
   (R)-3-Hydroxydecanoyl-[acyl-carrier protein] <-> H2O + (2E)-Decenoyl-[acp]  (cytosol)
   Genes: KQ958143_1_30 or KQ958145_1_43

14. Tetradecanoyl-[acyl-carrier protein]:malonyl-[acyl-carrier-protein] C-acyltransferase (decarboxylating), EC 2.3.1.179, 2.3.1.41
   H+ + Myristoyl-ACP + Malonyl-acyl-carrierprotein- -> CO2 + 3-oxohexadecanoyl-acp + ACP  (cytosol)
   Genes: KQ958143_1_30 or KQ958145_1_43 or KQ958155_1_14 or KQ958155_1_19

15. dodecanoyl-[acyl-carrier-protein]:malonyl-[acyl-carrier-protein] C-acyltransferase (decarboxylating), EC 2.3.1.179, 2.3.1.41
   H+ + Dodecanoyl-ACP + Malonyl-acyl-carrierprotein- -> CO2 + 3-oxotetradecanoyl-acp + ACP  (cytosol)
   Genes: KQ958143_1_30 or KQ958145_1_43 or KQ958155_1_14 or KQ958155_1_19

16. butyryl-[acyl-carrier protein]:malonyl-[acyl-carrier-protein] C-acyltransferase (decarboxylating), EC 2.3.1.179, 2.3.1.41
   H+ + Butyryl-ACP + Malonyl-acyl-carrierprotein- -> CO2 + 3-Oxohexanoyl-[acp] + ACP  (cytosol)
   Genes: KQ958143_1_30 or KQ958145_1_43 or KQ958155_1_14 or KQ958155_1_19

17. Acyl-[acyl-carrier-protein]:malonyl-[acyl-carrier-protein] C-acyltransferase (decarboxylating), EC 2.3.1.179, 2.3.1.41
   H+ + Malonyl-acyl-carrierprotein- + Acetyl-ACP -> CO2 + Acetoacetyl-ACP + ACP  (cytosol)
   Genes: KQ958143_1_30 or KQ958145_1_43 or KQ958155_1_14 or KQ958155_1_19

18. Decanoyl-[acyl-carrier protein]:malonyl-[acyl-carrier-protein] C-acyltransferase (decarboxylating), EC 2.3.1.179, 2.3.1.41
   H+ + Decanoyl-ACP + Malonyl-acyl-carrierprotein- -> CO2 + 3-oxododecanoyl-acp + ACP  (cytosol)
   Genes: KQ958143_1_30 or KQ958145_1_43 or KQ958155_1_14 or KQ958155_1_19

19. hexanoyl-[acyl-carrier protein]:malonyl-[acyl-carrier-protein] C-acyltransferase (decarboxylating), EC 2.3.1.179, 2.3.1.41
   H+ + Hexanoyl-ACP + Malonyl-acyl-carrierprotein- -> CO2 + 3-oxooctanoyl-acp + ACP  (cytosol)
   Genes: KQ958143_1_30 or KQ958145_1_43 or KQ958155_1_14 or KQ958155_1_19

20. 4-methyl-3-oxo-hexanoyl-ACP:NADP+ oxidoreductase, EC 1.1.1.100
   H+ + NADPH + 4-methyl-3-oxo-hexanoyl-ACP <-> NADP + 4-methyl-3-hydroxy-hexanoyl-ACP  (cytosol)
   Genes: KQ958155_1_17

21. 6-methyl-3-oxo-octanoyl-ACP:NADP+ oxidoreductase, EC 1.1.1.100
   H+ + NADPH + 6-methyl-3-oxo-octanoyl-ACP <-> NADP + 6-methyl-3-hydroxy-octanoyl-ACP  (cytosol)
   Genes: KQ958155_1_17

22. 8-methyl-3-oxo-decanoyl-ACP:NADP+ oxidoreductase, EC 1.1.1.100
   H+ + NADPH + 8-methyl-3-oxo-decanoyl-ACP <-> NADP + 8-methyl-3-hydroxy-decanoyl-ACP  (cytosol)
   Genes: KQ958155_1_17

23. 10-methyl-3-oxo-dodecanoyl-ACP:NADP+ oxidoreductase, EC 1.1.1.100
   H+ + NADPH + 10-methyl-3-oxo-dodecanoyl-ACP <-> NADP + 10-methyl-3-hydroxy-dodecanoyl-ACP  (cytosol)
   Genes: KQ958155_1_17

24. 12-methyl-3-oxo-tetra-decanoyl-ACP:NADP+ oxidoreductase, EC 1.1.1.100
   H+ + NADPH + 12-methyl-3-oxo-tetra-decanoyl-ACP <-> NADP + 12-methyl-3-hydroxy-tetra-decanoyl-ACP  (cytosol)
   Genes: KQ958155_1_17

25. 14-methyl-3-oxo-hexa-decanoyl-ACP:NADP+ oxidoreductase, EC 1.1.1.100
   H+ + NADPH + 14-methyl-3-oxo-hexa-decanoyl-ACP <-> NADP + 14-methyl-3-hydroxy-hexa-decanoyl-ACP  (cytosol)
   Genes: KQ958155_1_17

26. 5-methyl-3-oxo-hexanoyl-ACP:NADP+ oxidoreductase, EC 1.1.1.100
   H+ + NADPH + 5-methyl-3-oxo-hexanoyl-ACP <-> NADP + 5-methyl-3-hydroxy-hexanoyl-ACP  (cytosol)
   Genes: KQ958155_1_17

27. 7-methyl-3-oxo-octanoyl-ACP:NADP+ oxidoreductase, EC 1.1.1.100
   H+ + NADPH + 7-methyl-3-oxo-octanoyl-ACP <-> NADP + 7-methyl-3-hydroxy-octanoyl-ACP  (cytosol)
   Genes: KQ958155_1_17

28. 9-methyl-3-oxo-decanoyl-ACP:NADP+ oxidoreductase, EC 1.1.1.100
   H+ + NADPH + 9-methyl-3-oxo-decanoyl-ACP <-> NADP + 9-methyl-3-hydroxy-decanoyl-ACP  (cytosol)
   Genes: KQ958155_1_17

29. 11-methyl-3-oxo-dodecanoyl-ACP:NADP+ oxidoreductase, EC 1.1.1.100
   H+ + NADPH + 11-methyl-3-oxo-dodecanoyl-ACP <-> NADP + 11-methyl-3-hydroxy-dodecanoyl-ACP  (cytosol)
   Genes: KQ958155_1_17

30. 13-methyl-3-oxo-tetra-decanoyl-ACP:NADP+ oxidoreductase, EC 1.1.1.100
   H+ + NADPH + 13-methyl-3-oxo-tetra-decanoyl-ACP <-> NADP + 13-methyl-3-hydroxy-tetra-decanoyl-ACP  (cytosol)
   Genes: KQ958155_1_17

31. 15-methyl-3-oxo-hexa-decanoyl-ACP:NADP+ oxidoreductase, EC 1.1.1.100
   H+ + NADPH + 15-methyl-3-oxo-hexa-decanoyl-ACP <-> NADP + 15-methyl-3-hydroxy-hexa-decanoyl-ACP  (cytosol)
   Genes: KQ958155_1_17

32. 4-methyl-3-oxo-pentanoyl-ACP:NADP+ oxidoreductase, EC 1.1.1.100
   H+ + NADPH + 4-methyl-3-oxo-pentanoyl-ACP <-> NADP + 4-methyl-3-hydroxy-pentanoyl-ACP  (cytosol)
   Genes: KQ958155_1_17

33. 6-methyl-3-oxo-heptanoyl-ACP:NADP+ oxidoreductase, EC 1.1.1.100
   H+ + NADPH + 6-methyl-3-oxo-heptanoyl-ACP <-> NADP + 6-methyl-3-hydroxy-heptanoyl-ACP  (cytosol)
   Genes: KQ958155_1_17

34. 8-methyl-3-oxo-nonanoyl-ACP:NADP+ oxidoreductase, EC 1.1.1.100
   H+ + NADPH + 8-methyl-3-oxo-nonanoyl-ACP <-> NADP + 8-methyl-3-hydroxy-nonanoyl-ACP  (cytosol)
   Genes: KQ958155_1_17

35. 10-methyl-3-oxo-undecanoyl-ACP:NADP+ oxidoreductase, EC 1.1.1.100
   H+ + NADPH + 10-methyl-3-oxo-undecanoyl-ACP <-> NADP + 10-methyl-3-hydroxy-undecanoyl-ACP  (cytosol)
   Genes: KQ958155_1_17

36. 12-methyl-3-oxo-tridecanoyl-ACP:NADP+ oxidoreductase, EC 1.1.1.100
   H+ + NADPH + 12-methyl-3-oxo-tridecanoyl-ACP <-> NADP + 12-methyl-3-hydroxy-tridecanoyl-ACP  (cytosol)
   Genes: KQ958155_1_17

37. 14-methyl-3-oxo-pentadecanoyl-ACP:NADP+ oxidoreductase, EC 1.1.1.100
   H+ + NADPH + 14-methyl-3-oxo-pentadecanoyl-ACP <-> NADP + 14-methyl-3-hydroxy-pentadecanoyl-ACP  (cytosol)
   Genes: KQ958155_1_17

38. 3-Hydroxyoctodecanoyl-ACP:NADP+ oxidoreductase, EC 1.1.1.100
   H+ + NADPH + 3-Oxooctodecanoyl-ACP <-> NADP + 3-Hydroxyoctodecanoyl-ACP  (cytosol)
   Genes: KQ958155_1_17

39. Dodecanoyl-[acyl-carrier-protein] hydrolase, EC 3.1.2.21
   H2O + Dodecanoyl-ACP -> H+ + ACP + ddca  (cytosol)
   Genes: KQ958161_1_85 or KQ958206_1_32 or KQ958209_1_20

40. 3-oxoacyl-[acyl-carrier-protein] synthase (n-C12:1), EC 2.3.1.179, 2.3.1.41
   H+ + Malonyl-acyl-carrierprotein- + cis-dec-3-enoyl-[acyl-carrier protein] -> CO2 + ACP + 3-oxo-cis-dodec-5-enoyl-[acyl-carrier protein]  (cytosol)
   Genes: KQ958155_1_14

41. 3-oxoacyl-[acyl-carrier-protein] reductase (n-C12:1), EC 1.1.1.100
   H+ + NADPH + 3-oxo-cis-dodec-5-enoyl-[acyl-carrier protein] <-> NADP + (R)-3-hydroxy-cis-dodec-5-enoyl-[acyl-carrier protein]  (cytosol)
   Genes: KQ958155_1_17

42. 3-oxoacyl-[acyl-carrier-protein] synthase (n-C14:1), EC 2.3.1.179, 2.3.1.41
   H+ + Malonyl-acyl-carrierprotein- + cis-dodec-5-enoyl-[acyl-carrier protein] -> CO2 + ACP + 3-oxo-cis-myristol-7-eoyl-[acyl-carrier protein]  (cytosol)
   Genes: KQ958155_1_14

43. 3-oxoacyl-[acyl-carrier-protein] reductase (n-C14:1), EC 1.1.1.100
   H+ + NADPH + 3-oxo-cis-myristol-7-eoyl-[acyl-carrier protein] <-> NADP + (R)-3-hydroxy-cis-myristol-7-eoyl-[acyl-carrier protein]  (cytosol)
   Genes: KQ958155_1_17

44. 3-oxoacyl-[acyl-carrier-protein] synthase (n-C16:1), EC 2.3.1.179, 2.3.1.41
   H+ + Malonyl-acyl-carrierprotein- + Tetradecenoyl-ACP -> CO2 + ACP + 3-oxo-cis-palm-9-eoyl-[acyl-carrier protein]  (cytosol)
   Genes: KQ958155_1_14

45. 3-oxoacyl-[acyl-carrier-protein] reductase (n-C16:1), EC 1.1.1.100
   H+ + NADPH + 3-oxo-cis-palm-9-eoyl-[acyl-carrier protein] <-> NADP + (R)-3-hydroxy-cis-palm-9-eoyl-[acyl-carrier protein]  (cytosol)
   Genes: KQ958155_1_17

46. 3-oxoacyl-[acyl-carrier-protein] synthase (n-C18:0), EC 2.3.1.179, 2.3.1.41
   H+ + Malonyl-acyl-carrierprotein- + Palmitoyl-ACP -> CO2 + ACP + 3-Oxooctadecanoyl-[acyl-carrier protein]  (cytosol)
   Genes: KQ958155_1_14

47. 3-oxoacyl-[acyl-carrier-protein] reductase (n-C18:0), EC 1.1.1.100
   H+ + NADPH + 3-Oxooctadecanoyl-[acyl-carrier protein] <-> NADP + R-3-Hydroxyoctadecanoyl-acyl-carrierprotein-  (cytosol)
   Genes: KQ958155_1_17

48. 3-oxoacyl-[acyl-carrier-protein] synthase (n-C18:1), EC 2.3.1.179, 2.3.1.41
   H+ + Malonyl-acyl-carrierprotein- + Hexadecenoyl-ACP -> CO2 + ACP + 3-oxo-cis-vacc-11-enoyl-[acyl-carrier protein]  (cytosol)
   Genes: KQ958155_1_14

49. 3-oxoacyl-[acyl-carrier-protein] reductase (n-C18:1), EC 1.1.1.100
   H+ + NADPH + 3-oxo-cis-vacc-11-enoyl-[acyl-carrier protein] <-> NADP + (R)-3-hydroxy-cis-vacc-11-enoyl-[acyl-carrier protein]  (cytosol)
   Genes: KQ958155_1_17

50. fatty-acyl-ACP hydrolase, EC 3.1.2.14
   H2O + Decanoyl-ACP -> H+ + ACP + Decanoate  (cytosol)

51. fatty-acyl-ACP hydrolase, EC 3.1.2.14
   H2O + Myristoyl-ACP -> H+ + ACP + Myristic acid  (cytosol)

52. fatty-acyl-ACP hydrolase, EC 3.1.2.14
   H2O + Octanoyl-ACP -> H+ + ACP + octanoate  (cytosol)

53. fatty-acyl-ACP hydrolase, EC 3.1.2.14
   H2O + Octadecanoyl-ACP -> H+ + ACP + ocdca  (cytosol)

54. b-ketoacyl synthetase (Iso-C14:0), EC 2.3.1.179, 2.3.1.41
   12 H+ + 8 NADPH + 4 Malonyl-acyl-carrierprotein- + Iso-C6:0 ACP -> 4 H2O + 4 CO2 + 8 NADP + 4 ACP + Iso-C14:0 ACP  (cytosol)
   Genes: KQ958155_1_14

55. b-ketoacyl synthetase (Iso-C15:0), EC 2.3.1.179, 2.3.1.41
   12 H+ + 8 NADPH + 4 Malonyl-acyl-carrierprotein- + Iso-C7:0 ACP -> 4 H2O + 4 CO2 + 8 NADP + 4 ACP + iso-C15:0 ACP  (cytosol)
   Genes: KQ958155_1_14

56. b-ketoacyl synthetase (C15:0), EC 2.3.1.179, 2.3.1.41
   15 H+ + 10 NADPH + 5 Malonyl-acyl-carrierprotein- + Fatty Acid (n-C5:0 ACP) -> 5 H2O + 5 CO2 + 10 NADP + 5 ACP + pentadecanoyl-ACP (n-C15:0ACP)  (cytosol)
   Genes: KQ958155_1_14

57. b-ketoacyl synthetase (Iso-C16:0), EC 2.3.1.179, 2.3.1.41
   15 H+ + 10 NADPH + 5 Malonyl-acyl-carrierprotein- + Iso-C6:0 ACP -> 5 H2O + 5 CO2 + 10 NADP + 5 ACP + Iso-C16:0 ACP  (cytosol)
   Genes: KQ958155_1_14

58. b-ketoacyl synthetase (C17:0), EC 2.3.1.179, 2.3.1.41
   18 H+ + 12 NADPH + 6 Malonyl-acyl-carrierprotein- + Fatty Acid (n-C5:0 ACP) -> 6 H2O + 6 CO2 + 12 NADP + 6 ACP + heptadecanoyl-ACP (n-C17:0ACP)  (cytosol)
   Genes: KQ958155_1_14

59. RXN-9548, EC 3.1.2.14
   H2O + Stearoyl-[acyl-carrier protein] -> H+ + ACP + ocdca  (cytosol)

Subsystem: stearate biosynthesis IV